AGORA2 Streptococcus agalactiae STIR CD 28: Cell wall biosynthesis
Organism: Streptococcus agalactiae STIR CD 28
61 reactions and 35 genes.

1. R07384 (CDPEAS)
   CMP + 2 H+ + Plasmenylethanolamine <=> 1-Alkenyl-2-acylglycerol + CDP-ethanolamine(1-)  (cytosol)
   Genes: SAG0132_RS116385 or mraY [WP_000480020.1]
   MetaNetX MNXR17268

2. CDP-glycerol polyglycerophosphate glycerophosphotransferase (CDPGLYCGPT)
   N-Acetyl-beta-D-mannosaminyl-1,4-N-acetyl-D- glucosaminyldiphosphoundecaprenol + 45 CDPglycerol <=> 45 CMP + 45 H+ + Prenol-45n teichoic acid  (cytosol)
   MetaNetX MNXR28650

3. D-alanine-polyphosphoribitol ligase (ALAPGPL)
   45 D-alanine + 45 ATP + Prenol-45n teichoic acid => 45 AMP + 45 H2O + 45 Diphosphate + Prenol-45n teichoic acid-alanine substituted  (cytosol)
   Genes: SAG0132_RS112735 and SAG0132_RS112740 and (SAG0132_RS112730 or dltC [WP_000351975.1]) and SAG0132_RS112725
   MetaNetX MNXR28649

4. Teichoic acid D-alanine substituted export (TECAAE)
   Peptidoglycan polymer (n-1 subunits) + Prenol-45n teichoic acid-alanine substituted <=> glycerol teichoic acid (n=45), linked, D-ala substituted + Undecaprenyl phosphate  (cytosol)
   MetaNetX MNXR28654

5. UDP-N-acetylglucosamine:undecaprenylphosphate N-acetylglucosamine -1-phosphate transferase (ACGAMT), EC 2.7.8.33
   UDP-N-acetyl-alpha-D-glucosamine(2-) + Undecaprenyl phosphate => UMP + Undecaprenyl diphospho N-acetyl-glucosamine  (cytosol)
   Genes: SAG0132_RS118470
   MetaNetX MNXR81467

6. Minor teichoic acid synthesis (n=30) (TECA4S)
   H2O + 30 UDP-N-acetyl-D-galactosamine(2-) + 30 UDPglucose <=> minor teichoic acid (acetylgalactosamine glucose phosphate, n=30) + 30 UDP + 30 UMP  (cytosol)
   MetaNetX MNXR84311

7. phospho-N-acetylmuramoyl-pentapeptide-transferase (gamma-glutamate) (PAPPT2), EC 2.7.8.13
   UDP-N-acetylmuramoyl-L-alanyl-gamma-D-glutamyl-L-lysyl-D-alanyl-D-alanine + Undecaprenyl phosphate => Undecaprenyl-diphospho-N-acetylmuramoyl-L-alanyl-gamma-D-glutamyl-L-lysyl-D-alanyl-D-alanine + UMP  (cytosol)
   Genes: SAG0132_RS116385 or mraY [WP_000480020.1]
   MetaNetX MNXR55822

8. UDP-N-acetylglucosamine-N-acetylmuramyl-(pentapeptide)pyrophosphoryl-undecaprenol N-acetylglucosamine transferase (UAGPT2), EC 2.4.1.227
   Undecaprenyl-diphospho-N-acetylmuramoyl-L-alanyl-gamma-D-glutamyl-L-lysyl-D-alanyl-D-alanine + UDP-N-acetyl-alpha-D-glucosamine(2-) => H+ + Undecaprenyl-diphospho-N-acetylmuramoyl-(N-acetylglucosamine)-L-alanyl-gamma-D-glutamyl-L-lysyl-D-alanyl-D-alanine + UDP  (cytosol)
   Genes: QOR44_RS02635 [WP_000516700.1] or SAG0132_RS116280
   MetaNetX MNXR55984

9. glutamine synthetase (uaaGgla) (GLNSP2), EC 6.3.1.2
   ATP + Ammonium + Undecaprenyl-diphospho-N-acetylmuramoyl-(N-acetylglucosamine)-L-alanyl-gamma-D-glutamyl-L-lysyl-D-alanyl-D-alanine => ADP + H+ + phosphate + Undecaprenyl-diphospho-N-acetylmuramoyl-(N-acetylglucosamine)-L-alanyl-D-isoglutaminyl-L-lysyl-D-alanyl-D-alanine  (cytosol)
   Genes: SAG0132_RS112605
   MetaNetX MNXR83020

10. phospho-N-acetylmuramoyl-pentapeptide-transferase (meso-2,6-diaminopimelate) (PAPPT3), EC 2.7.8.13
   Undecaprenyl phosphate + UDP-N-acetylmuramoyl-L-alanyl-D-glutamyl-meso-2,6-diaminopimeloyl-D-alanyl-D-alanine => Undecaprenyl-diphospho-N-acetylmuramoyl-L-alanyl-D-glutamyl-meso-2,6-diaminopimeloyl-D-alanyl-D-alanine + UMP  (cytosol)
   Genes: SAG0132_RS116385 or mraY [WP_000480020.1]
   MetaNetX MNXR4101

11. UDP-N-acetylglucosamine-N-acetylmuramyl-(pentapeptide)pyrophosphoryl-undecaprenol N-acetylglucosamine transferase (UAGPT3), EC 2.4.1.227
   UDP-N-acetyl-alpha-D-glucosamine(2-) + Undecaprenyl-diphospho-N-acetylmuramoyl-L-alanyl-D-glutamyl-meso-2,6-diaminopimeloyl-D-alanyl-D-alanine => H+ + Undecaprenyl-diphospho-N-acetylmuramoyl-(N-acetylglucosamine)-L-ala-D-glu-meso-2,6-diaminopimeloyl-D-ala-D-ala + UDP  (cytosol)
   Genes: QOR44_RS02635 [WP_000516700.1] or SAG0132_RS116280
   MetaNetX MNXR55985

12. glutamine synthetase (uaagmda) (GLNSP3), EC 6.3.1.2
   ATP + Ammonium + Undecaprenyl-diphospho-N-acetylmuramoyl-(N-acetylglucosamine)-L-ala-D-glu-meso-2,6-diaminopimeloyl-D-ala-D-ala => ADP + H+ + phosphate + Undecaprenyl-diphospho-N-acetylmuramoyl-(N-acetylglucosamine)-L-alanyl-D-glutaminyl-meso-2,6-diaminopimeloyl-D-alanyl-D-alanine  (cytosol)
   Genes: SAG0132_RS112605
   MetaNetX MNXR83021

13. Peptidoglycan subunit synthesis (PEPGLY)
   Peptidoglycan polymer (n-1 subunits) + H+ + Undecaprenyl-diphospho-N-acetylmuramoyl-(N-acetylglucosamine)-L-ala-D-glu-meso-2,6-diaminopimeloyl-D-ala-D-ala => Peptidoglycan polymer (n subunits) + CO2 + Undecaprenyl diphosphate  (cytosol)
   Genes: SAG0132_RS118350 or SAG0132_RS114500 or SAG0132_RS115430
   MetaNetX MNXR67415

14. undecaprenyl-diphosphatase (UDCPDP), EC 3.6.1.27
   H2O + Undecaprenyl diphosphate => H+ + phosphate + Undecaprenyl phosphate  (cytosol)
   Genes: WP_000905325.1 or SAG0132_RS118480
   MetaNetX MNXR55989

15. Teichoic acid glucose substituted export (TECAGE)
   Peptidoglycan polymer (n-1 subunits) + Prenol-45n teichoic acid-glucose substituted <=> glycerol teichoic acid (n=45), linked, glucose substituted + Undecaprenyl phosphate  (cytosol)
   MetaNetX MNXR28653

16. Teichoic acid unsubstituted export (TECAUE)
   Peptidoglycan polymer (n-1 subunits) + Prenol-45n teichoic acid <=> glycerol teichoic acid (n=45), linked, unsubstituted + Undecaprenyl phosphate  (cytosol)
   MetaNetX MNXR28652

17. Polyglycerol-phosphate alpha-glucosyltransferase (PGPGT)
   Prenol-45n teichoic acid + 45 UDPglucose <=> 45 H+ + Prenol-45n teichoic acid-glucose substituted + 45 UDP  (cytosol)
   MetaNetX MNXR80491

18. Ethanolamine ammonia-lyase (ETHAAL), EC 4.3.1.7
   Ethanolamine => Acetaldehyde + Ammonium  (cytosol)
   Genes: SAG0132_RS111875 or WP_000572890.1
   Rhea 15316; KEGG R00749; MetaNetX MNXR97968

19. glucosamine-1-phosphate N-acetyltransferase (G1PACT), EC 2.3.1.157
   Acetyl-CoA + D-Glucosamine 1-phosphate => N-Acetyl-D-glucosamine 1-phosphate + CoA + H+  (cytosol)
   Genes: 1154856.3.1003_5_4.peg
   MetaNetX MNXR2417

20. glutamine synthetase (uaaAgld) (GLNSP1), EC 6.3.1.2
   ATP + Ammonium + Undecaprenyl-diphospho-N-acetylmuramoyl-(N-acetylglucosamine)-L-alanyl-D-glutamyl-L-lysyl-D-alanyl-D-alanine => ADP + H+ + phosphate + Undecaprenyl-diphospho-N-acetylmuramoyl-(N-acetylglucosamine)-L-alanyl-D-glutaminyl-L-lysyl-D-alanyl-D-alanine  (cytosol)
   Genes: SAG0132_RS112605
   MetaNetX MNXR83019

21. Hexadecanoyl(palmitoyl)-glycerol-3-phosphate O-acyltransferase (HDG3PACT)
   Glycerol 3-phosphate + fa6coa,Iso-C16:0 CoA Isohexadecanoyl-CoA <=> 1-hexadecanoyl-sn-glycerol 3-phosphate + CoA  (cytosol)
   Genes: WP_001021317.1 or (SAG0132_RS111750 and SAG0132_RS118655)
   MetaNetX MNXR80496

22. isoheptadecanoyl-UDP-glucosyltransferase (monoglucosyl) (IHDUDPMG)
   1,2-Diisoheptadecanoyl-sn-glycerol + UDPglucose <=> H+ + Monoglucosyl-1,2 diisoheptadecanoylglycerol + UDP  (cytosol)
   MetaNetX MNXR80528

23. isoheptadecanoyl-UDP-glucosyltransferase (diglucosyl) (IHDUDPG)
   Monoglucosyl-1,2 diisoheptadecanoylglycerol + UDPglucose <=> Diglucosyl-1,2 diisoheptadecanoylglycerol + H+ + UDP  (cytosol)
   MetaNetX MNXR80519

24. isoheptadecanoyl-lipoteichoic acid synthesis (n=24), linked, unsubstituted (TECA1SI17), EC 2.7.8.12
   24 CDPglycerol + Diglucosyl-1,2 diisoheptadecanoylglycerol <=> 24 CMP + 24 H+ + Isoheptadecanoyllipoteichoic acid (n=24), linked, unsubstituted  (cytosol)
   MetaNetX MNXR28749

25. Isoheptadecanoyl-lipoteichoic acid synthesis n=24 linked glucose substituted (TECA2SI17)
   Isoheptadecanoyllipoteichoic acid (n=24), linked, unsubstituted + 24 UDPglucose <=> 24 H+ + Isoheptadecanoyllipoteichoic acid (n=24), linked, glucose substituted + 24 UDP  (cytosol)
   MetaNetX MNXR80537

26. Isoheptadecanoyl-lipoteichoic acid synthesis n=24 unlinked D-alanine substituted (TECA3SI17)
   24 D-alanine + 24 ATP + Isoheptadecanoyllipoteichoic acid (n=24), linked, unsubstituted => 24 AMP + 24 H2O + Isoheptadecanoyllipoteichoic acid (n=24), linked, D-alanine substituted + 24 Diphosphate  (cytosol)
   Genes: SAG0132_RS112725
   MetaNetX MNXR28776

27. isoheptadecanoyl-lipoteichoic acid synthesis (n=24), linked, N-acetylglucosamine substituted (TECA5SI17), EC 2.7.8.-
   Isoheptadecanoyllipoteichoic acid (n=24), linked, unsubstituted + 24 UDP-N-acetyl-alpha-D-glucosamine(2-) <=> 24 H+ + Isoheptadecanoyllipoteichoic acid (n=24), linked, N-acetyl-D-glucosamine + 24 UDP  (cytosol)
   Genes: SAG0132_RS118470
   MetaNetX MNXR67457

28. phosphoglucosamine mutase (PGAMT), EC 5.4.2.10
   D-Glucosamine 1-phosphate <=> D-Glucosamine 6-phosphate  (cytosol)
   Genes: 1154856.3.1782_3.peg
   MetaNetX MNXR4183

29. Stearoyl-glycerol-3-phosphate O-acyltransferase (SGAT)
   Glycerol 3-phosphate + Stearoyl-CoA (n-C18:0CoA) => 1-octadecanoyl-sn-glycerol 3-phosphate + CoA  (cytosol)
   Genes: WP_001021317.1 or (SAG0132_RS111750 and SAG0132_RS118655)
   MetaNetX MNXR92341

30. Stearoyl-UDP-glucosyltransferase monoglucosyl (SUDPMGT)
   1,2-Diacyl-sn-glycerol (dioctadecanoyl, n-C18:0) + UDPglucose => H+ + Monoglucosyl-1,2 distearoylglycerol + UDP  (cytosol)
   MetaNetX MNXR94335

31. Stearoyl-UDP-glucosyltransferase diglucosyl (SUDPDGT)
   Monoglucosyl-1,2 distearoylglycerol + UDPglucose => Diglucosyl-1,2 distearoylglycerol + H+ + UDP  (cytosol)
   MetaNetX MNXR80518

32. stearoyl-lipoteichoic acid synthesis (n=24), linked, unsubstituted (TECA1S180), EC 2.7.8.12
   24 CDPglycerol + Diglucosyl-1,2 distearoylglycerol <=> 24 CMP + 24 H+ + Stearoyllipoteichoic acid (n=24), linked, unsubstituted  (cytosol)
   MetaNetX MNXR28748

33. Stearoyl-lipoteichoic acsd synthesis n=24 linked glucose substituted (TECA2S180)
   Stearoyllipoteichoic acid (n=24), linked, unsubstituted + 24 UDPglucose <=> 24 H+ + Stearoyllipoteichoic acid (n=24), linked, glucose substituted + 24 UDP  (cytosol)
   MetaNetX MNXR80536

34. Stearoyl-lipoteichoic acid synthesis n=24 unlinked D-alanine substituted (TECA3S180)
   24 D-alanine + 24 ATP + Stearoyllipoteichoic acid (n=24), linked, unsubstituted => 24 AMP + 24 H2O + 24 Diphosphate + Stearoyllipoteichoic acid (n=24), linked, D-alanine substituted  (cytosol)
   Genes: SAG0132_RS112725
   MetaNetX MNXR28775

35. stearoyl-lipoteichoic acid synthesis (n=24), linked, N-acetylglucosamine substituted (TECA5S180), EC 2.7.8.-
   Stearoyllipoteichoic acid (n=24), linked, unsubstituted + 24 UDP-N-acetyl-alpha-D-glucosamine(2-) <=> 24 H+ + Stearoyllipoteichoic acid (n=24), linked, N-acetyl-D-glucosamine + 24 UDP  (cytosol)
   Genes: SAG0132_RS118470
   MetaNetX MNXR67456

36. Tetradecanoyl-CoA(myristoyl)-glycerol-3-phosphate O-acyltransferase (TDG3PACT)
   Glycerol 3-phosphate + Tetradecanoyl-CoA (n-C14:0CoA) <=> 1-tetradecanoyl-sn-glycerol 3-phosphate + CoA  (cytosol)
   Genes: WP_001021317.1 or (SAG0132_RS118655 and SAG0132_RS111750)
   MetaNetX MNXR28660

37. DTDP-4-Dehydrorhamnose 3, 5-Epimerase (TDPDRE), EC 5.1.3.13
   dTDP-4-dehydro-6-deoxy-alpha-D-glucose(2-) => dTDP-4-dehydro-6-deoxy-L-mannose(2-)  (cytosol)
   Genes: SAG0132_RS114255 or WP_000139154.1
   MetaNetX MNXR74752

38. anteisoheptadecanoyl-lipoteichoic acid synthesis (n=24), linked, unsubstituted (TECA1SAI17), EC 2.7.8.12
   24 CDPglycerol + Diglucosyl-1,2 dianteisoheptadecanoylglycerol <=> Anteisoheptadecanoyllipoteichoic acid (n=24), linked, unsubstituted + 24 CMP + 24 H+  (cytosol)
   MetaNetX MNXR28750

39. Anteisoheptadecanoyl-lipoteichoic acid synthesis n=24 linked glucose substituted (TECA2SAI17)
   Anteisoheptadecanoyllipoteichoic acid (n=24), linked, unsubstituted + 24 UDPglucose <=> Anteisoheptadecanoyllipoteichoic acid (n=24), linked, glucose substituted + 24 H+ + 24 UDP  (cytosol)
   MetaNetX MNXR80538

40. Anteisoheptadecanoyl-lipoteichoic acid synthesis n=24 unlinked D-alanine substituted (TECA3SAI17)
   Anteisoheptadecanoyllipoteichoic acid (n=24), linked, unsubstituted + 24 D-alanine + 24 ATP => Anteisoheptadecanoyllipoteichoic acid (n=24), linked, D-alanine substituted + 24 AMP + 24 H2O + 24 Diphosphate  (cytosol)
   Genes: SAG0132_RS112725
   MetaNetX MNXR28777

41. anteisoheptadecanoyl-lipoteichoic acid synthesis (n=24), linked, N-acetylglucosamine substituted (TECA5SAI17), EC 2.7.8.-
   Anteisoheptadecanoyllipoteichoic acid (n=24), linked, unsubstituted + 24 UDP-N-acetyl-alpha-D-glucosamine(2-) <=> Anteisoheptadecanoyllipoteichoic acid (n=24), linked, N-acetyl-D-glucosamine + 24 H+ + 24 UDP  (cytosol)
   Genes: SAG0132_RS118470
   MetaNetX MNXR67458

42. Myristoyl-lipoteichoic acid synthesis n=24 unlinked D-alanine substituted (TECA3S140)
   24 D-alanine + 24 ATP + Myristoyllipoteichoic acid (n=24), linked, unsubstituted => 24 AMP + 24 H2O + Myristoyllipoteichoic acid (n=24), linked, D-alanine substituted + 24 Diphosphate  (cytosol)
   Genes: SAG0132_RS112725
   MetaNetX MNXR94336

43. Palmitoyl-lipoteichoic acid synthesis n=24 unlinked D-alanine substituted (TECA3S160)
   24 D-alanine + 24 ATP + Palmitoyllipoteichoic acid (n=24), linked, unsubstituted => 24 AMP + 24 H2O + Palmitoyllipoteichoic acid (n=24), linked, D-alanine substituted + 24 Diphosphate  (cytosol)
   Genes: SAG0132_RS112725
   MetaNetX MNXR28773

44. Anteisopentadecanoyl-lipoteichoic acid synthesis n=24 unlinked D-alanine substituted (TECA3SAI15)
   Anteisopentadecanoyllipoteichoic acid (n=24), linked, unsubstituted + 24 D-alanine + 24 ATP => Anteisopentadecanoyllipoteichoic acid (n=24), linked, D-alanine substituted + 24 AMP + 24 H2O + 24 Diphosphate  (cytosol)
   Genes: SAG0132_RS112725
   MetaNetX MNXR80543

45. Isotetradecanoyl-lipoteichoic acid synthesis n=24 unlinked D-alanine substituted (TECA3SI14)
   24 D-alanine + 24 ATP + Isotetradecanoyllipoteichoic acid (n=24), linked, unsubstituted => 24 AMP + 24 H2O + Isotetradecanoyllipoteichoic acid (n=24), linked, D-alanine substituted + 24 Diphosphate  (cytosol)
   Genes: SAG0132_RS112725
   MetaNetX MNXR28778

46. Isopentadecanoyl-lipoteichoic acid synthesis n=24 unlinked D-alanine substituted (TECA3SI15)
   24 D-alanine + 24 ATP + Isopentadecanoyllipoteichoic acid (n=24), linked, unsubstituted => 24 AMP + 24 H2O + Isopentadecanoyllipoteichoic acid (n=24), linked, D-alanine substituted + 24 Diphosphate  (cytosol)
   Genes: SAG0132_RS112725
   MetaNetX MNXR28779

47. Isohexadecanoyl-lipoteichoic acid synthesis n=24 unlinked D-alanine substituted (TECA3SI16)
   24 D-alanine + 24 ATP + Isohexadecanoyllipoteichoic acid (n=24), linked, unsubstituted => 24 AMP + 24 H2O + Isohexadecanoyllipoteichoic acid (n=24), linked, D-alanine substituted + 24 Diphosphate  (cytosol)
   Genes: SAG0132_RS112725
   MetaNetX MNXR28781

48. myristoyl-lipoteichoic acid synthesis (n=24), linked, N-acetylglucosamine substituted (TECA5S140), EC 2.7.8.-
   Myristoyllipoteichoic acid (n=24), linked, unsubstituted + 24 UDP-N-acetyl-alpha-D-glucosamine(2-) <=> 24 H+ + Myristoyllipoteichoic acid (n=24), linked, N-acetyl-D-glucosamine + 24 UDP  (cytosol)
   Genes: SAG0132_RS118470
   MetaNetX MNXR67455

49. palmitoyl-lipoteichoic acid synthesis (n=24), linked, N-acetylglucosamine substituted (TECA5S160), EC 2.7.8.-
   Palmitoyllipoteichoic acid (n=24), linked, unsubstituted + 24 UDP-N-acetyl-alpha-D-glucosamine(2-) <=> 24 H+ + Palmitoyllipoteichoic acid (n=24), linked, N-acetyl-D-glucosamine + 24 UDP  (cytosol)
   Genes: SAG0132_RS118470
   MetaNetX MNXR67454

50. anteisopentadecanoyl-lipoteichoic acid synthesis (n=24), linked, N-acetylglucosamine substituted (TECA5SAI15), EC 2.7.8.-
   Anteisopentadecanoyllipoteichoic acid (n=24), linked, unsubstituted + 24 UDP-N-acetyl-alpha-D-glucosamine(2-) <=> Anteisopentadecanoyllipoteichoic acid (n=24), linked, N-acetyl-D-glucosamine + 24 H+ + 24 UDP  (cytosol)
   Genes: SAG0132_RS118470
   MetaNetX MNXR67461

51. isotetradecanoyl-lipoteichoic acid synthesis (n=24), linked, N-acetylglucosamine substituted (TECA5SI14), EC 2.7.8.-
   Isotetradecanoyllipoteichoic acid (n=24), linked, unsubstituted + 24 UDP-N-acetyl-alpha-D-glucosamine(2-) <=> 24 H+ + Isotetradecanoyllipoteichoic acid (n=24), linked, N-acetyl-D-glucosamine + 24 UDP  (cytosol)
   Genes: SAG0132_RS118470
   MetaNetX MNXR67459

52. isopentadecanoyl-lipoteichoic acid synthesis (n=24), linked, N-acetylglucosamine substituted (TECA5SI15), EC 2.7.8.-
   Isopentadecanoyllipoteichoic acid (n=24), linked, unsubstituted + 24 UDP-N-acetyl-alpha-D-glucosamine(2-) <=> 24 H+ + Isopentadecanoyllipoteichoic acid (n=24), linked, N-acetyl-D-glucosamine + 24 UDP  (cytosol)
   Genes: SAG0132_RS118470
   MetaNetX MNXR67460

53. isohexadecanoyl-lipoteichoic acid synthesis (n=24), linked, N-acetylglucosamine substituted (TECA5SI16), EC 2.7.8.-
   Isohexadecanoyllipoteichoic acid (n=24), linked, unsubstituted + 24 UDP-N-acetyl-alpha-D-glucosamine(2-) <=> 24 H+ + Isohexadecanoyllipoteichoic acid (n=24), linked, N-acetyl-D-glucosamine + 24 UDP  (cytosol)
   Genes: SAG0132_RS118470
   MetaNetX MNXR67462

54. UDP-N-acetylenolpyruvoylglucosamine reductase (UAPGR), EC 1.1.1.158
   H+ + NADPH + UDP-N-acetyl-3-O-(1-carboxyvinyl)-D-glucosamine => NADP+ + UDP-N-acetylmuramate  (cytosol)
   Genes: murB [WP_000598027.1] or SAG0132_RS111640
   MetaNetX MNXR55988

55. UDP-N-acetylmuramoyl-L-alanine synthetase (UAMAS), EC 6.3.2.8
   L-alanine + ATP + UDP-N-acetylmuramate => ADP + H+ + phosphate + UDP-N-acetylmuramoyl-L-alanine  (cytosol)
   Genes: SAG0132_RS119670
   MetaNetX MNXR55986

56. UDP-N-acetylmuramoyl-L-alanyl-D-glutamate synthetase (UAMAGS), EC 6.3.2.9
   ATP + D-Glutamate + UDP-N-acetylmuramoyl-L-alanine => ADP + H+ + phosphate + UDP-N-acetylmuramoyl-L-alanyl-D-glutamate  (cytosol)
   Genes: murD [WP_000849681.1] or SAG0132_RS116285
   MetaNetX MNXR5205

57. UDP-N-acetylmuramoyl-L-alanyl-D-glutamate:L-lysine ligase (AMAGLL)
   ATP + L-lysine + UDP-N-acetylmuramoyl-L-alanyl-D-glutamate <=> ADP + H+ + phosphate + UDP-N-acetylmuramoyl-L-alanyl-alpha-D-glutamyl-L-lysine  (cytosol)
   Genes: WP_000412413.1 or SAG0132_RS117685

58. UDP-N-acetylmuramoyl-L-alanyl-D-glutamyl-meso-2,6-diaminopimelate synthetase (UAAGDS), EC 6.3.2.13
   meso-2,6-Diaminoheptanedioate + ATP + UDP-N-acetylmuramoyl-L-alanyl-D-glutamate => ADP + H+ + phosphate + UDP-N-acetylmuramoyl-L-alanyl-D-gamma-glutamyl-meso-2,6-diaminopimelate  (cytosol)
   MetaNetX MNXR5186

59. UDP-N-acetylmuramoyl-L-alanyl-D-glutamyl-meso-2,6-diaminopimeloyl-D-alanyl-D-alanine synthetase (UGMDDS), EC 6.3.2.15
   D-Alanyl-D-alanine + ATP + UDP-N-acetylmuramoyl-L-alanyl-D-gamma-glutamyl-meso-2,6-diaminopimelate => ADP + H+ + phosphate + UDP-N-acetylmuramoyl-L-alanyl-D-glutamyl-meso-2,6-diaminopimeloyl-D-alanyl-D-alanine  (cytosol)
   MetaNetX MNXR5251

60. Undecaprenyl diphosphate synthase (UDCPDPS), EC 2.5.1.31
   Farnesyl diphosphate + 8 Isopentenyl diphosphate => 8 Diphosphate + Undecaprenyl diphosphate  (cytosol)
   Genes: SAG0132_RS113050
   MetaNetX MNXR55990

61. URFGTT, EC 2.1.1.-
   2-Octaprenyl-6-methoxy-1,4-benzoquinone + S-Adenosyl-L-methionine => 2-Octaprenyl-3-methyl-6-methoxy-1,4-benzoquinone + S-Adenosyl-L-homocysteine + H+  (cytosol)
   Genes: 1154856.3.1142_13.peg or 1154856.3.1144_13.peg
   MetaNetX MNXR56039